Pyrimidine catabolism in Escherichia coli P0302308 3
Subsystem of AGORA2 Escherichia coli P0302308 3, a genome-scale metabolic model of Escherichia coli P0302308 3, version 2.01. It holds 12 reactions and 7 genes.

reaction | equation | compartment | EC | gene rule | PMID
CSND: Cytosine Deaminase | cytosine + H2O + H+ → Ammonium + uracil | cytosol | 3.5.4.1 | ECP03023083_RS03385 | -
PYNP2r: Pyrimidine-Nucleoside Phosphorylase (Uracil) | phosphate + Uridine ⇌ alpha-D-Ribose 1-phosphate + uracil | cytosol | 2.4.2.2, 2.4.2.3 | ECP03023083_RS22890 | -
DUTPDP: DUTP Diphosphatase | dUTP + H2O → dUMP + H+ + Diphosphate | cytosol | 3.6.1.-, 3.6.1.23, 3.6.1.9 | ECP03023083_RS21560 | -
NTD1: 5-Nucleotidase (dUMP) | dUMP + H2O → Deoxyuridine + phosphate | cytosol | 3.1.3.5, 3.1.3.89 | ECP03023083_RS04095 or ECP03023083_RS16630 | -
MCSNAH1r: 5-Methylcytosine aminohydrolase | 5-Methylcytosine + H2O + H+ → Ammonium + Thymine | cytosol | 3.5.4.1 | ECP03023083_RS03385 | -
TMDPP: Thymidine Phosphorylase | phosphate + Thymidine ⇌ 2-Deoxy-D-ribose 1-phosphate + Thymine | cytosol | 2.4.2.2, 2.4.2.4 | ECP03023083_RS26155 | -
NTD2: 5-Nucleotidase (UMP) | H2O + UMP → phosphate + Uridine | cytosol | 3.1.3.5 | ECP03023083_RS04095 | -
NTD3: 5-Nucleotidase (dCMP) | dCMP + H2O → Deoxycytidine + phosphate | cytosol | 3.1.3.5, 3.1.3.89 | ECP03023083_RS04095 | -
DCYTD: Deoxycytidine Deaminase | Deoxycytidine + H2O + H+ → Deoxyuridine + Ammonium | cytosol | 3.5.4.5 | ECP03023083_RS13450 | -
NTD4: 5-Nucleotidase (CMP) | CMP + H2O → Cytidine + phosphate | cytosol | 3.1.3.5, 3.1.3.91 | ECP03023083_RS04095 | -
CYTD: Cytidine Deaminase | Cytidine + H2O + H+ → Ammonium + Uridine | cytosol | 3.5.4.5 | ECP03023083_RS13450 | -
NTD5: 5-Nucleotidase (dTMP) | dTMP + H2O → phosphate + Thymidine | cytosol | 3.1.3.35, 3.1.3.5, 3.1.3.89 | ECP03023083_RS04095 | -